One subsystem of AGORA 1.03 Hafnia alvei ATCC 51873, a genome-scale metabolic model of Hafnia alvei ATCC 51873: 13 reactions and 24 genes.

1. S Propane 1 2 diol dehydratase
   (S)-propane-1,2-diol => H2O + Propanal  (cytosol)
   Genes: ((g.23113.CDS.868)) or ((g.23113.CDS.912)) or ((g.23113.CDS.891))

2. 2-Hydroxybutyrate:NAD+ Oxidoreductase, EC 1.1.1.27
   2-Hydroxybutyrate + NAD+ <=> 2-Oxobutanoate + H+ + NADH  (cytosol)
   Genes: g.23113.CDS.3465

3. 2-Oxobutanoate formate lyase, EC 2.3.1, 2.3.1.54
   2-Oxobutanoate + CoA => Formate + Propanoyl-CoA  (cytosol)
   Genes: g.23113.CDS.1474 or g.23113.CDS.1252 or g.23113.CDS.2841 or g.23113.CDS.3701 or g.23113.CDS.790

4. 2-Methylcitrate Synthase, EC 2.3.3.5
   H2O + Oxaloacetate + Propanoyl-CoA => 2-methylcitrate(3-) + CoA + H+  (cytosol)
   Genes: g.23113.CDS.4404

5. Phosphate acetyltransferase, EC 2.3.1.222, 2.3.1.8
   phosphate + Propanoyl-CoA => CoA + Propanoyl phosphate  (cytosol)
   Genes: g.23113.CDS.2141

6. Propionate kinase, EC 2.7.2.15
   ADP + Propanoyl phosphate <=> ATP + propionate  (cytosol)
   Genes: ((g.23113.CDS.1130 or g.23113.CDS.2885)) or ((g.23113.CDS.840))

7. Acetate Coenzyme A Ligase (ADP-Forming), EC 6.2.1.13
   ATP + CoA + propionate => ADP + phosphate + Propanoyl-CoA  (cytosol)
   Genes: g.23113.CDS.3281

8. S 2 Methyl 3 oxopropanoyl CoA pyruvate carboxyltransferase
   (S)-methylmalonyl-CoA(5-) + pyruvate <=> Oxaloacetate + Propanoyl-CoA  (cytosol)
   Genes: g.23113.CDS.4021

9. Malonyl CoA pyruvate carboxytransferase
   Malonyl-CoA + pyruvate <=> Acetyl-CoA + Oxaloacetate  (cytosol)
   Genes: g.23113.CDS.4021

10. 3-Hydroxypropionate Dehydrogenase, EC 1.1.1.59
   3-hydroxypropionate + NAD+ <=> H+ + 3-oxopropanoate + NADH  (cytosol)
   Genes: g.23113.CDS.956

11. 3-Oxopropanoate:NADP+ oxidoreductase (decarboxylating, CoA-acetylating)
   CoA + 3-oxopropanoate + NADP+ <=> H+ + Malonyl-CoA + NADPH  (cytosol)
   Genes: g.23113.CDS.2420 or g.23113.CDS.1699

12. Acetoacetyl Coenzyme A:Acetate Coa-Transferase, EC 6.2.1.16
   acetoacetate + ATP + CoA => Acetoacetyl-CoA + AMP + Diphosphate  (cytosol)
   Genes: g.23113.CDS.2009 or g.23113.CDS.303 or g.23113.CDS.2538 or g.23113.CDS.3315

13. Methylmalonyl-CoA mutase
   Succinyl-CoA <=> (R)-methylmalonyl-CoA(5-)  (cytosol)
   Genes: g.23113.CDS.1742

Subsystem: Propanoate metabolism